AGORA 1.03 Citrobacter youngae ATCC 29220: Vitamin B2 metabolism
Organism: Citrobacter youngae ATCC 29220
14 reactions and 15 genes.

1. 3,4-Dihydroxy-2-butanone-4-phosphate synthase, EC 4.1.99.12
   D-ribulose 5-phosphate(2-) => 3,4-dihydroxy-2-butanone 4-phosphate + Formate + proton  (cytosol)
   Genes: (500640.5.peg.1787 and 500640.5.peg.3705) or (500640.5.peg.3705 and 500640.5.peg.3733)

2. riboflavin synthase, EC 2.5.1.78, 2.5.1.9
   4-(1-D-Ribitylamino)-5-aminouracil + 3,4-dihydroxy-2-butanone 4-phosphate => 6,7-Dimethyl-8-(1-D-ribityl)lumazine + 2 Water + hydrogenphosphate  (cytosol)
   Genes: 500640.5.peg.2944

3. riboflavin synthase, EC 2.5.1.9
   2 6,7-Dimethyl-8-(1-D-ribityl)lumazine => 4-(1-D-Ribitylamino)-5-aminouracil + Riboflavin  (cytosol)
   Genes: 500640.5.peg.1433

4. Riboflavin Kinase, EC 2.7.1.26
   ATP + Riboflavin => ADP + FMN + proton  (cytosol)
   Genes: 500640.5.peg.824

5. FMN Adenylyltransferase, EC 2.7.7.2
   ATP + FMN + proton => Flavin adenine dinucleotide oxidized + Diphosphate  (cytosol)
   Genes: 500640.5.peg.824

6. FMN reductase, EC 1.5.1.-, 1.5.1.36, 1.5.1.39
   FMN + proton + Nicotinamide adenine dinucleotide - reduced => Reduced FMN + Nicotinamide adenine dinucleotide  (cytosol)
   Genes: 500640.5.peg.3439

7. FMN reductase, EC 1.5.1.-, 1.5.1.38, 1.5.1.39
   FMN + proton + Nicotinamide adenine dinucleotide phosphate - reduced => Reduced FMN + Nicotinamide adenine dinucleotide phosphate  (cytosol)
   Genes: 500640.5.peg.3363 or 500640.5.peg.3439

8. Ferroxidase, EC 1.16.3.1
   4 Fe2+ + 4 proton + O2 => 4 Fe3+ + 2 Water  (cytosol)
   Genes: 500640.5.peg.3317

9. GTP cyclohydrolase II
   GTP + 3 Water => 2,5-Diamino-6-hydroxy-4-(5-phosphoribosylamino)-pyrimidine + Formate + 2 proton + Diphosphate  (cytosol)
   Genes: 500640.5.peg.1787 or 500640.5.peg.3733

10. diaminohydroxyphosphoribosylaminopyrimidine deaminase
   2,5-Diamino-6-hydroxy-4-(5-phosphoribosylamino)-pyrimidine + Water + proton => 5-Amino-6-(5-phosphoribosylamino)uracil + Ammonium  (cytosol)
   Genes: 500640.5.peg.2943

11. 5-amino-6-(5-phosphoribosylamino)uracil reductase, EC 1.1.1.193
   5-Amino-6-(5-phosphoribosylamino)uracil + proton + Nicotinamide adenine dinucleotide phosphate - reduced => 5-Amino-6-(5-phosphoribitylamino)uracil + Nicotinamide adenine dinucleotide phosphate  (cytosol)
   Genes: 500640.5.peg.2943

12. pyrimidine phosphatase, EC 3.1.3.-, 3.1.3.104
   5-Amino-6-(5-phosphoribitylamino)uracil + Water => 4-(1-D-Ribitylamino)-5-aminouracil + hydrogenphosphate  (cytosol)

13. GTP diphosphokinase, EC 2.7.6.5
   ATP + GTP => AMP + Guanosine 3-diphosphate 5-triphosphate + proton  (cytosol)
   Genes: 500640.5.peg.149 or 500640.5.peg.4189

14. 5-Nucleotidase (dTMP), EC 3.1.3.35, 3.1.3.5, 3.1.3.89
   Water + NMN => hydrogenphosphate + N-Ribosylnicotinamide  (cytosol)
   Genes: 500640.5.peg.3017 or 500640.5.peg.4423 or 500640.5.peg.4604

Genes: 500640.5.peg.2943, 500640.5.peg.1787, 500640.5.peg.3705, 500640.5.peg.3733, 500640.5.peg.3317, 500640.5.peg.824, 500640.5.peg.3439, 500640.5.peg.3363, 500640.5.peg.149, 500640.5.peg.4189, 500640.5.peg.3017, 500640.5.peg.4423, 500640.5.peg.4604, 500640.5.peg.2944, 500640.5.peg.1433